Biosynthesis of secondary metabolites - Sphingopyxis sp. BSN-002 (part 3 of 3)
KEGG pathway spbs01110
Organism: Sphingopyxis sp. BSN-002 (Prokaryotes > Bacteria > Alphaproteobacteria > Sphingopyxis)
Genes are placed on KEGG's reference pathway by orthology. The organism may not use every step.

[Further reactions]
  sn-Glycerol 3-phosphate <=> Glycerone phosphate. sn-Glycerol 3-phosphate + NAD+ <=> Glycerone phosphate + NADH + H+ (R00842, EC 1.1.1.94). Catalysed by glycerol-3-phosphate dehydrogenase (NAD(P)+): L7H23_10795, L7H23_14660.
  sn-Glycerol 3-phosphate <=> Glycerone phosphate. sn-Glycerol 3-phosphate + NADP+ <=> Glycerone phosphate + NADPH + H+ (R00844, EC 1.1.1.94). Catalysed by glycerol-3-phosphate dehydrogenase (NAD(P)+): L7H23_10795, L7H23_14660.
  sn-Glycerol 3-phosphate <=> Glycerone phosphate. sn-Glycerol 3-phosphate + FAD <=> Glycerone phosphate + FADH2 (R00848, EC 1.1.5.3). Catalysed by glycerol-3-phosphate dehydrogenase: glpD (L7H23_14610), L7H23_17995.
  sn-Glycerol 3-phosphate <=> 1-Acyl-sn-glycerol 3-phosphate. sn-Glycerol 3-phosphate + Acyl-CoA <=> 1-Acyl-sn-glycerol 3-phosphate + CoA (R00851, EC 2.3.1.15). Catalysed by glycerol-3-phosphate O-acyltransferase: L7H23_14635.
  sn-Glycerol 3-phosphate <=> 1-Acyl-sn-glycerol 3-phosphate. Acyl phosphate + sn-Glycerol 3-phosphate <=> 1-Acyl-sn-glycerol 3-phosphate + Orthophosphate (R12241, EC 2.3.1.275). Catalysed by acyl phosphate:glycerol-3-phosphate acyltransferase: plsY (L7H23_02510).
  D-Ribulose 5-phosphate <=> D-Xylulose 5-phosphate (R01529, EC 5.1.3.1). Catalysed by ribulose-phosphate 3-epimerase: rpe (L7H23_08285).
  2-Polyprenyl-6-methoxyphenol <=> 2-Polyprenyl-6-methoxy-1,4-benzoquinone. 2-Polyprenyl-6-methoxyphenol + Oxygen <=> 2-Polyprenyl-6-methoxy-1,4-benzoquinone + H2O (R08773, EC 1.14.13.-). Catalysed by 2-octaprenyl-6-methoxyphenol hydroxylase: L7H23_09480.
  2-Polyprenyl-6-methoxy-1,4-benzoquinone <=> 2-Polyprenyl-3-methyl-6-methoxy-1,4-benzoquinone. 2-Polyprenyl-6-methoxy-1,4-benzoquinone + S-Adenosyl-L-methionine <=> 2-Polyprenyl-3-methyl-6-methoxy-1,4-benzoquinone + S-Adenosyl-L-homocysteine (R08774). Catalysed by demethylmenaquinone methyltransferase / 2-methoxy-6-polyprenyl-1,4-benzoquinol methylase: L7H23_09210.
  2-Polyprenyl-3-methyl-6-methoxy-1,4-benzoquinone <=> 2-Polyprenyl-3-methyl-5-hydroxy-6-methoxy-1,4-benzoquinone. 2-Polyprenyl-3-methyl-6-methoxy-1,4-benzoquinone + Reduced acceptor + Oxygen <=> 2-Polyprenyl-3-methyl-5-hydroxy-6-methoxy-1,4-benzoquinone + Acceptor + H2O (R08775, EC 1.14.13.-). Catalysed by 3-demethoxyubiquinol 3-hydroxylase: L7H23_14430.
  D-Fructose 1,6-bisphosphate <=> Glycerone phosphate + D-Glyceraldehyde 3-phosphate (R01068, EC 4.1.2.13). Catalysed by fructose-bisphosphate aldolase, class I: L7H23_00800.
  D-Glyceraldehyde 3-phosphate <=> Glycerone phosphate (R01015, EC 5.3.1.1). Catalysed by triosephosphate isomerase (TIM): tpiA (L7H23_02735).
  D-Glyceraldehyde 3-phosphate <=> 3-Phospho-D-glyceroyl phosphate. D-Glyceraldehyde 3-phosphate + Orthophosphate + NAD+ <=> 3-Phospho-D-glyceroyl phosphate + NADH + H+ (R01061, EC 1.2.1.12). Catalysed by glyceraldehyde 3-phosphate dehydrogenase (phosphorylating): gap (L7H23_00790).
  D-Glyceraldehyde 3-phosphate + D-Fructose 6-phosphate <=> D-Erythrose 4-phosphate + D-Xylulose 5-phosphate. D-Fructose 6-phosphate + D-Glyceraldehyde 3-phosphate <=> D-Erythrose 4-phosphate + D-Xylulose 5-phosphate (R01067, EC 2.2.1.1). Catalysed by transketolase: tkt (L7H23_00785).
  D-Glyceraldehyde 3-phosphate + Sedoheptulose 7-phosphate <=> D-Xylulose 5-phosphate + D-Ribose 5-phosphate. Sedoheptulose 7-phosphate + D-Glyceraldehyde 3-phosphate <=> D-Ribose 5-phosphate + D-Xylulose 5-phosphate (R01641, EC 2.2.1.1). Catalysed by transketolase: tkt.
  D-Ribose 5-phosphate <=> 5-Phospho-alpha-D-ribose 1-diphosphate. ATP + D-Ribose 5-phosphate <=> AMP + 5-Phospho-alpha-D-ribose 1-diphosphate (R01049, EC 2.7.6.1). Catalysed by ribose-phosphate pyrophosphokinase: L7H23_10310.
  D-Ribose 5-phosphate <=> D-Ribulose 5-phosphate (R01056, EC 5.3.1.6). Catalysed by ribose 5-phosphate isomerase B: rpiB (L7H23_18280).
  D-Glyceraldehyde 3-phosphate + Sedoheptulose 7-phosphate <=> D-Erythrose 4-phosphate + D-Fructose 6-phosphate. Sedoheptulose 7-phosphate + D-Glyceraldehyde 3-phosphate <=> D-Erythrose 4-phosphate + D-Fructose 6-phosphate (R08575, EC 2.2.1.2). Catalysed by transaldolase: fsa (L7H23_15275).
  D-Fructose 6-phosphate <=> D-Fructose 1,6-bisphosphate. D-Fructose 1,6-bisphosphate + H2O <=> D-Fructose 6-phosphate + Orthophosphate (R00762, EC 3.1.3.11). Catalysed by fructose-1,6-bisphosphatase II / sedoheptulose-1,7-bisphosphatase: glpX (L7H23_09700).
  2-Oxoadipate <=> Glutaryl-CoA. 2-Oxoadipate + CoA + NAD+ <=> Glutaryl-CoA + CO2 + NADH + H+ (R01933, EC 1.2.1.-). Catalysed by dihydrolipoyl dehydrogenase: lpdA; 2-oxoglutarate dehydrogenase E2 component (dihydrolipoamide succinyltransferase): odhB.
  Glutaryl-CoA <=> Crotonoyl-CoA. Glutaryl-CoA + Electron-transferring flavoprotein <=> Crotonoyl-CoA + Reduced electron-transferring flavoprotein + CO2 (R02488, EC 1.3.8.6). Catalysed by glutaryl-CoA dehydrogenase: L7H23_10820.
  Indole <=> L-Tryptophan. L-Serine + Indole <=> L-Tryptophan + H2O (R00674, EC 4.2.1.20). Catalysed by tryptophan synthase alpha chain: trpA; tryptophan synthase beta chain: trpB.
  S-Adenosyl-L-methionine <=> S-Adenosylmethioninamine. S-Adenosyl-L-methionine + H+ <=> S-Adenosylmethioninamine + CO2 (R00178, EC 4.1.1.50). Catalysed by S-adenosylmethionine decarboxylase: speD (L7H23_01630).
  L-Arginine <=> Urea + L-Ornithine. L-Arginine + H2O <=> L-Ornithine + Urea (R00551, EC 3.5.3.1). Catalysed by arginase: speB (L7H23_04905).
  Agmatine <=> N-Carbamoylputrescine. Agmatine + H2O <=> N-Carbamoylputrescine + Ammonia (R01416, EC 3.5.3.12). Catalysed by agmatine deiminase: L7H23_18220.
  Agmatine <=> N1-[(S)-3-amino-3-carboxypropyl]agmatine. N1-[(S)-3-amino-3-carboxypropyl]agmatine + NADP+ + H2O <=> Agmatine + L-Aspartate 4-semialdehyde + NADPH + H+ (R13291, EC 1.5.1.55). Catalysed by carboxyaminopropylagmatine dehydrogenase: L7H23_02560.
  N1-[(S)-3-amino-3-carboxypropyl]agmatine <=> N1-(3-Aminopropyl)agmatine. N1-[(S)-3-amino-3-carboxypropyl]agmatine <=> N1-(3-Aminopropyl)agmatine + CO2 (R13284, EC 4.1.1.127). Catalysed by carboxyaminopropylagmatine decarboxylase: L7H23_02580.
  Propanoyl-CoA <=> (S)-Methylmalonyl-CoA. ATP + Propanoyl-CoA + HCO3- <=> ADP + Orthophosphate + (S)-Methylmalonyl-CoA (R01859, EC 6.4.1.3). Catalysed by propionyl-CoA carboxylase alpha subunit: L7H23_02390; propionyl-CoA carboxylase beta subunit: L7H23_02425.
  Prephenate <=> 3-(4-Hydroxyphenyl)pyruvate. Prephenate + NAD+ <=> 3-(4-Hydroxyphenyl)pyruvate + CO2 + NADH + H+ (R01728, EC 1.3.1.12). Catalysed by cyclohexadieny/prephenate dehydrogenase: L7H23_10855.
  Isocitrate <=> Oxalosuccinate. Isocitrate + NADP+ <=> Oxalosuccinate + NADPH + H+ (R01899, EC 1.1.1.42). Catalysed by isocitrate dehydrogenase: L7H23_06360.
  Oxalosuccinate <=> 2-Oxoglutarate. Oxalosuccinate <=> 2-Oxoglutarate + CO2 (R00268, EC 1.1.1.42). Catalysed by isocitrate dehydrogenase: L7H23_06360.
  (S)-Malate <=> Fumarate. (S)-Malate <=> Fumarate + H2O (R01082, EC 4.2.1.2). Catalysed by fumarate hydratase, class I: L7H23_13580; fumarate hydratase, class II: fumC (L7H23_08210).
  alpha-D-Glucose 6-phosphate <=> beta-D-Glucose 6-phosphate (R02739, EC 5.3.1.9). Catalysed by glucose-6-phosphate isomerase: pgi (L7H23_02455).
  beta-D-Glucose 6-phosphate <=> D-Glucono-1,5-lactone 6-phosphate. beta-D-Glucose 6-phosphate + NADP+ <=> D-Glucono-1,5-lactone 6-phosphate + NADPH + H+ (R02736, EC 1.1.1.363, 1.1.1.49). Catalysed by glucose-6-phosphate 1-dehydrogenase: zwf (L7H23_14615).
  6-Phospho-D-gluconate <=> D-Ribulose 5-phosphate. 6-Phospho-D-gluconate + NADP+ <=> D-Ribulose 5-phosphate + CO2 + NADPH + H+ (R01528, EC 1.1.1.44). Catalysed by 6-phosphogluconate dehydrogenase: gnd (L7H23_06060).
  6-Phospho-D-gluconate <=> D-Ribulose 5-phosphate. 6-Phospho-D-gluconate + NAD+ <=> D-Ribulose 5-phosphate + CO2 + NADH + H+ (R10221, EC 1.1.1.343). Catalysed by 6-phosphogluconate dehydrogenase: gnd.
  beta-D-Glucose 6-phosphate <=> D-Glucono-1,5-lactone 6-phosphate. beta-D-Glucose 6-phosphate + NAD+ <=> D-Glucono-1,5-lactone 6-phosphate + NADH + H+ (R10907, EC 1.1.1.363). Catalysed by glucose-6-phosphate 1-dehydrogenase: zwf.
  alpha-D-Glucose 6-phosphate <=> beta-D-Fructose 6-phosphate (R02740, EC 5.3.1.9). Catalysed by glucose-6-phosphate isomerase: pgi.
  alpha-D-Glucose 6-phosphate <=> D-Fructose 6-phosphate (R13199, EC 5.3.1.9). Catalysed by glucose-6-phosphate isomerase: pgi.
  D-Glucose 6-phosphate <=> D-Glucose. ATP + D-Glucose <=> ADP + D-Glucose 6-phosphate (R00299, EC 2.7.1.2). Catalysed by glucokinase: glk (L7H23_03125).
  D-Glucono-1,5-lactone <=> D-Gluconic acid. D-Glucono-1,5-lactone + H2O <=> D-Gluconic acid (R01519, EC 3.1.1.17). Catalysed by gluconolactonase: L7H23_05595, L7H23_14165.
  D-Glucose 6-phosphate <=> D-Fructose 6-phosphate (R00771, EC 5.3.1.9). Catalysed by glucose-6-phosphate isomerase: pgi.
  1D-myo-Inositol 3-phosphate <=> myo-Inositol. 1D-myo-Inositol 3-phosphate + H2O <=> myo-Inositol + Orthophosphate (R01187, EC 3.1.3.25). Catalysed by myo-inositol-1(or 4)-monophosphatase: L7H23_00845, L7H23_11210, L7H23_14405.
  myo-Inositol <=> 2,4,6/3,5-Pentahydroxycyclohexanone. myo-Inositol + NAD+ <=> 2,4,6/3,5-Pentahydroxycyclohexanone + NADH + H+ (R01183, EC 1.1.1.18). Catalysed by myo-inositol 2-dehydrogenase / D-chiro-inositol 1-dehydrogenase: iolG (L7H23_11155).
  alpha,alpha-Trehalose <=> D-Glucose. alpha,alpha-Trehalose + Orthophosphate <=> D-Glucose + beta-D-Glucose 1-phosphate (R02727, EC 2.4.1.64). Catalysed by alpha,alpha-trehalose phosphorylase: pgmB (L7H23_06900).
  L-Homoserine <=> O-Succinyl-L-homoserine. Succinyl-CoA + L-Homoserine <=> CoA + O-Succinyl-L-homoserine (R01777, EC 2.3.1.46). Catalysed by homoserine O-acetyltransferase/O-succinyltransferase: L7H23_02755, L7H23_10845.
  Succinate <=> Succinyl-CoA. ATP + Succinate + CoA <=> ADP + Orthophosphate + Succinyl-CoA (R00405, EC 6.2.1.5). Catalysed by succinyl-CoA synthetase alpha subunit: sucD (L7H23_07475); succinyl-CoA synthetase beta subunit: sucC (L7H23_13650).
  Succinate <=> Fumarate. Quinone + Succinate <=> Hydroquinone + Fumarate (R02164, EC 1.3.5.1). Catalysed by succinate dehydrogenase flavoprotein subunit: sdhA (L7H23_14045); succinate dehydrogenase iron-sulfur subunit: L7H23_07510; succinate dehydrogenase cytochrome b subunit: sdhC (L7H23_14035); succinate dehydrogenase membrane anchor subunit: sdhD (L7H23_14040).
  L-Threonine <=> Glycine. L-Threonine <=> Glycine + Acetaldehyde (R00751, EC 4.1.2.48). Catalysed by threonine aldolase: L7H23_15915.
  L-Threonine <=> 2-Oxobutanoate. L-Threonine <=> 2-Oxobutanoate + Ammonia (R00996, EC 4.3.1.19). Catalysed by threonine dehydratase: L7H23_02555, L7H23_14975.
  (+)-Linalool <=> (6E)-8-Hydroxylinalool. (+)-Linalool + [Reduced NADPH---hemoprotein reductase] + Oxygen <=> (6E)-8-Hydroxylinalool + [Oxidized NADPH---hemoprotein reductase] + H2O (R09922, EC 1.14.14.84). Catalysed by linalool 8-monooxygenase: L7H23_09445.
  (6E)-8-Hydroxylinalool <=> (6E)-8-Oxolinalool. (6E)-8-Hydroxylinalool + [Reduced NADPH---hemoprotein reductase] + Oxygen <=> (6E)-8-Oxolinalool + [Oxidized NADPH---hemoprotein reductase] + 2 H2O (R09924, EC 1.14.14.84). Catalysed by linalool 8-monooxygenase: L7H23_09445.
  (-)-Linalool <=> (6E)-8-Hydroxylinalool. (-)-Linalool + [Reduced NADPH---hemoprotein reductase] + Oxygen <=> (6E)-8-Hydroxylinalool + [Oxidized NADPH---hemoprotein reductase] + H2O (R09923, EC 1.14.14.84). Catalysed by linalool 8-monooxygenase: L7H23_09445.
  Links Echinenone and 3'-Hydroxyechinenone. Echinenone + 2 Reduced ferredoxin + H+ + Oxygen <=> 3'-Hydroxyechinenone + 2 Oxidized ferredoxin + H2O (R07561, EC 1.14.15.24). Catalysed by beta-carotene 3-hydroxylase: L7H23_14080.
  Links 3'-Hydroxyechinenone and Adonixanthin. 3'-Hydroxyechinenone + 2 Reduced ferredoxin + H+ + Oxygen <=> Adonixanthin + 2 Oxidized ferredoxin + H2O (R07569, EC 1.14.15.24). Catalysed by beta-carotene 3-hydroxylase: L7H23_14080.
  Echinenone <=> 3-Hydroxyechinenone. Echinenone + 2 Reduced ferredoxin + H+ + Oxygen <=> 3-Hydroxyechinenone + 2 Oxidized ferredoxin + H2O (R07562, EC 1.14.15.24). Catalysed by beta-carotene 3-hydroxylase: L7H23_14080.
  3-Hydroxyechinenone <=> Adonixanthin. 3-Hydroxyechinenone + 2 Reduced ferredoxin + H+ + Oxygen <=> Adonixanthin + 2 Oxidized ferredoxin + H2O (R07570, EC 1.14.15.24). Catalysed by beta-carotene 3-hydroxylase: L7H23_14080.
  Penicillin <=> Penicilloic acid. Penicillin + H2O <=> Penicilloic acid (R06363, EC 3.5.2.6). Catalysed by beta-lactamase class A: L7H23_13640, bla (L7H23_18305).
  Fe-coproporphyrin III <=> Coproporphyrin III. Fe-coproporphyrin III + 2 H+ <=> Coproporphyrin III + Fe2+ (R11329, EC 4.99.1.9). Catalysed by protoporphyrin/coproporphyrin ferrochelatase: hemH.
  Aminofructose 6-phosphate <=> Iminoerythrose 4-phosphate. Aminofructose 6-phosphate + D-Ribose 5-phosphate <=> Iminoerythrose 4-phosphate + Sedoheptulose 7-phosphate (R06590, EC 2.2.1.1). Catalysed by transketolase: tkt.
  AMP <=> ADP. ATP + AMP <=> 2 ADP (R00127, EC 2.7.4.3). Catalysed by adenylate kinase: L7H23_10400.
  IMP <=> 1-(5'-Phosphoribosyl)-5-formamido-4-imidazolecarboxamide. IMP + H2O <=> 1-(5'-Phosphoribosyl)-5-formamido-4-imidazolecarboxamide (R01127, EC 3.5.4.10). Catalysed by phosphoribosylaminoimidazolecarboxamide formyltransferase / IMP cyclohydrolase: purH (L7H23_08300).
  IMP <=> Xanthosine 5'-phosphate. IMP + NAD+ + H2O <=> Xanthosine 5'-phosphate + NADH + H+ (R01130, EC 1.1.1.205). Catalysed by IMP dehydrogenase: guaB (L7H23_05155).
  Xanthosine 5'-phosphate <=> Xanthosine. Xanthosine 5'-phosphate + H2O <=> Xanthosine + Orthophosphate (R02719, EC 3.1.3.5). Catalysed by 5'/3'-nucleotidase: surE (L7H23_17615).
  L-Asparagine <=> L-Aspartate. L-Asparagine + H2O <=> L-Aspartate + Ammonia (R00485, EC 3.5.1.1). Catalysed by L-asparaginase: L7H23_17005; L-asparaginase / beta-aspartyl-peptidase: L7H23_03140.
  Sulfate <=> Adenylyl sulfate. ATP + Sulfate <=> Diphosphate + Adenylyl sulfate (R00529, EC 2.7.7.4). Catalysed by bifunctional enzyme CysN/CysC: cysN (L7H23_02050); sulfate adenylyltransferase subunit 2: cysD (L7H23_02055).
  L-Asparagine <=> L-Aspartate. ATP + L-Aspartate + L-Glutamine + H2O <=> AMP + Diphosphate + L-Asparagine + L-Glutamate (R00578, EC 6.3.5.4). Catalysed by asparagine synthase (glutamine-hydrolysing): asnB (L7H23_03815), L7H23_06100.
  Ethanol <=> Acetaldehyde. Ethanol + NAD+ <=> Acetaldehyde + NADH + H+ (R00754, EC 1.1.1.1). Catalysed by S-(hydroxymethyl)glutathione dehydrogenase / alcohol dehydrogenase: L7H23_11720, L7H23_15090; alcohol dehydrogenase, propanol-preferring: L7H23_05355.
  5-Phosphoribosylamine <=> 5-Phospho-alpha-D-ribose 1-diphosphate. 5-Phosphoribosylamine + Diphosphate + L-Glutamate <=> L-Glutamine + 5-Phospho-alpha-D-ribose 1-diphosphate + H2O (R01072, EC 2.4.2.14). Catalysed by amidophosphoribosyltransferase: purF (L7H23_02155).
  L-Leucine <=> 4-Methyl-2-oxopentanoate. L-Leucine + H2O + NAD+ <=> 4-Methyl-2-oxopentanoate + Ammonia + NADH + H+ (R01088, EC 1.4.1.9). Catalysed by leucine dehydrogenase: L7H23_04790, L7H23_12610.
  L-Leucine <=> 4-Methyl-2-oxopentanoate. L-Leucine + 2-Oxoglutarate <=> 4-Methyl-2-oxopentanoate + L-Glutamate (R01090, EC 2.6.1.42). Catalysed by branched-chain amino acid aminotransferase: L7H23_02295, L7H23_06980.
  Butanoyl-CoA <=> Crotonoyl-CoA. Butanoyl-CoA + FAD <=> FADH2 + Crotonoyl-CoA (R01175, EC 1.3.8.7). Catalysed by acyl-CoA dehydrogenase: L7H23_02240, L7H23_03660, L7H23_03665, L7H23_11725, L7H23_11740, L7H23_12500, L7H23_13695, L7H23_16385.
  beta-D-Glucose <=> beta-D-Glucose 6-phosphate. ATP + beta-D-Glucose <=> ADP + beta-D-Glucose 6-phosphate (R01600, EC 2.7.1.2). Catalysed by glucokinase: glk.
  Apo-[acyl-carrier protein] <=> Acyl-carrier protein. CoA + Apo-[acyl-carrier protein] <=> Adenosine 3',5'-bisphosphate + Acyl-carrier protein (R01625, EC 2.7.8.7). Catalysed by holo-[acyl-carrier protein] synthase: acpS (L7H23_17080).
  alpha-D-Glucose <=> alpha-D-Glucose 6-phosphate. ATP + alpha-D-Glucose <=> ADP + alpha-D-Glucose 6-phosphate (R01786, EC 2.7.1.2). Catalysed by glucokinase: glk.
  N-Acetylornithine <=> N-Acetyl-L-glutamate 5-semialdehyde. N-Acetylornithine + 2-Oxoglutarate <=> N-Acetyl-L-glutamate 5-semialdehyde + L-Glutamate (R02283, EC 2.6.1.11). Catalysed by acetylornithine/N-succinyldiaminopimelate aminotransferase: L7H23_00545.
  Prunasin <=> Mandelonitrile. Prunasin + H2O <=> Mandelonitrile + D-Glucose (R02558, EC 3.2.1.21). Catalysed by beta-glucosidase: L7H23_05685, L7H23_10910, L7H23_15435, bglX; beta-glucosidase: L7H23_05485, L7H23_17215.
  Long-chain alcohol <=> Wax ester. Long-chain acyl-CoA + Long-chain alcohol <=> CoA + Wax ester (R13459, EC 2.3.1.75). Catalysed by wax synthase / diacylglycerol O-acyltransferase: L7H23_13850, L7H23_14640.
  Prunasin <=> Amygdalin. Prunasin + D-Glucose <=> Amygdalin + H2O (R02985, EC 3.2.1.21). Catalysed by beta-glucosidase: L7H23_05685, L7H23_10910, L7H23_15435, bglX; beta-glucosidase: L7H23_05485, L7H23_17215.
  (S)-3-Hydroxybutanoyl-CoA <=> Crotonoyl-CoA. (S)-3-Hydroxybutanoyl-CoA <=> Crotonoyl-CoA + H2O (R03026, EC 4.2.1.150, 4.2.1.17). Catalysed by enoyl-CoA hydratase: L7H23_11675; short-chain-enoyl-CoA hydratase: L7H23_05285.
  (S)-2-Methylbutanoyl-CoA <=> 2-Methylbut-2-enoyl-CoA. (S)-2-Methylbutanoyl-CoA + Acceptor <=> 2-Methylbut-2-enoyl-CoA + Reduced acceptor (R03172, EC 1.3.8.7). Catalysed by acyl-CoA dehydrogenase: L7H23_02240, L7H23_03660, L7H23_03665, L7H23_11725, L7H23_11740, L7H23_12500, L7H23_13695, L7H23_16385.
  Links (S)-2-Methylbutanoyl-CoA and CoA. (S)-2-Methylbutanoyl-CoA + Enzyme N6-(dihydrolipoyl)lysine <=> CoA + [Dihydrolipoyllysine-residue (2-methylpropanoyl)transferase] S-(2-methylbutanoyl)dihydrolipoyllysine (R03174, EC 2.3.1.168). Catalysed by 2-oxoisovalerate dehydrogenase E2 component (dihydrolipoyl transacylase): L7H23_00730.
  (S,S)-Butane-2,3-diol <=> (S)-Acetoin. (S,S)-Butane-2,3-diol + NAD+ <=> (S)-Acetoin + NADH + H+ (R03707, EC 1.1.1.76). Catalysed by meso-butanediol dehydrogenase / (S,S)-butanediol dehydrogenase / diacetyl reductase: L7H23_16345.
  5-Phosphoribosylamine <=> 5'-Phosphoribosylglycinamide. ATP + 5-Phosphoribosylamine + Glycine <=> ADP + Orthophosphate + 5'-Phosphoribosylglycinamide (R04144, EC 6.3.4.13). Catalysed by phosphoribosylamine---glycine ligase: purD (L7H23_11880).
  5'-Phosphoribosylglycinamide <=> 5'-Phosphoribosyl-N-formylglycinamide. 10-Formyltetrahydrofolate + 5'-Phosphoribosylglycinamide <=> Tetrahydrofolate + 5'-Phosphoribosyl-N-formylglycinamide (R04325, EC 2.1.2.2). Catalysed by phosphoribosylglycinamide formyltransferase 1: purN (L7H23_05095).
  5'-Phosphoribosyl-N-formylglycinamide <=> 2-(Formamido)-N1-(5'-phosphoribosyl)acetamidine. ATP + 5'-Phosphoribosyl-N-formylglycinamide + L-Glutamine + H2O <=> ADP + Orthophosphate + 2-(Formamido)-N1-(5'-phosphoribosyl)acetamidine + L-Glutamate (R04463, EC 6.3.5.3). Catalysed by phosphoribosylformylglycinamidine synthase subunit PurS: purS (L7H23_14535); phosphoribosylformylglycinamidine synthase subunit PurQ / glutaminase: purQ; phosphoribosylformylglycinamidine synthase subunit PurL: purL (L7H23_07270).
  2-(Formamido)-N1-(5'-phosphoribosyl)acetamidine <=> Aminoimidazole ribotide. ATP + 2-(Formamido)-N1-(5'-phosphoribosyl)acetamidine <=> ADP + Orthophosphate + Aminoimidazole ribotide (R04208, EC 6.3.3.1). Catalysed by phosphoribosylformylglycinamidine cyclo-ligase: purM (L7H23_05090).
  Aminoimidazole ribotide <=> 5-Carboxyamino-1-(5-phospho-D-ribosyl)imidazole. ATP + Aminoimidazole ribotide + HCO3- <=> ADP + Orthophosphate + 5-Carboxyamino-1-(5-phospho-D-ribosyl)imidazole (R07404, EC 6.3.4.18). Catalysed by 5-(carboxyamino)imidazole ribonucleotide synthase: L7H23_12230.
  5-Carboxyamino-1-(5-phospho-D-ribosyl)imidazole <=> 1-(5-Phospho-D-ribosyl)-5-amino-4-imidazolecarboxylate (R07405, EC 5.4.99.18). Catalysed by 5-(carboxyamino)imidazole ribonucleotide mutase: purE (L7H23_12235).
  1-(5-Phospho-D-ribosyl)-5-amino-4-imidazolecarboxylate <=> 1-(5'-Phosphoribosyl)-5-amino-4-(N-succinocarboxamide)-imidazole. ATP + 1-(5-Phospho-D-ribosyl)-5-amino-4-imidazolecarboxylate + L-Aspartate <=> ADP + Orthophosphate + 1-(5'-Phosphoribosyl)-5-amino-4-(N-succinocarboxamide)-imidazole (R04591, EC 6.3.2.6). Catalysed by phosphoribosylaminoimidazole-succinocarboxamide synthase: L7H23_14505.
  1-(5'-Phosphoribosyl)-5-amino-4-(N-succinocarboxamide)-imidazole <=> 1-(5'-Phosphoribosyl)-5-amino-4-imidazolecarboxamide. 1-(5'-Phosphoribosyl)-5-amino-4-(N-succinocarboxamide)-imidazole <=> Fumarate + 1-(5'-Phosphoribosyl)-5-amino-4-imidazolecarboxamide (R04559, EC 4.3.2.2). Catalysed by adenylosuccinate lyase: purB (L7H23_01860).
  1-(5'-Phosphoribosyl)-5-amino-4-imidazolecarboxamide <=> 1-(5'-Phosphoribosyl)-5-formamido-4-imidazolecarboxamide. 10-Formyltetrahydrofolate + 1-(5'-Phosphoribosyl)-5-amino-4-imidazolecarboxamide <=> Tetrahydrofolate + 1-(5'-Phosphoribosyl)-5-formamido-4-imidazolecarboxamide (R04560, EC 2.1.2.3). Catalysed by phosphoribosylaminoimidazolecarboxamide formyltransferase / IMP cyclohydrolase: purH.
  5'-Phosphoribosylglycinamide <=> 5'-Phosphoribosyl-N-formylglycinamide. Formate + ATP + 5'-Phosphoribosylglycinamide <=> ADP + Orthophosphate + 5'-Phosphoribosyl-N-formylglycinamide (R06974, EC 6.3.1.21). Catalysed by phosphoribosylglycinamide formyltransferase 2: purT (L7H23_16095).
  (2S,3S)-3-Hydroxy-2-methylbutanoyl-CoA <=> 2-Methylbut-2-enoyl-CoA. (2S,3S)-3-Hydroxy-2-methylbutanoyl-CoA <=> 2-Methylbut-2-enoyl-CoA + H2O (R04204, EC 4.2.1.17). Catalysed by enoyl-CoA hydratase: L7H23_11675.
  2-Octaprenyl-6-methoxy-1,4-benzoquinone <=> 2-Octaprenyl-3-methyl-6-methoxy-1,4-benzoquinone. 2-Octaprenyl-6-methoxy-1,4-benzoquinone + S-Adenosyl-L-methionine <=> 2-Octaprenyl-3-methyl-6-methoxy-1,4-benzoquinone + S-Adenosyl-L-homocysteine (R04990). Catalysed by demethylmenaquinone methyltransferase / 2-methoxy-6-polyprenyl-1,4-benzoquinol methylase: L7H23_09210.
  2-Octaprenyl-3-methyl-5-hydroxy-6-methoxy-1,4-benzoquinone <=> Ubiquinone-8. 2-Octaprenyl-3-methyl-5-hydroxy-6-methoxy-1,4-benzoquinone + S-Adenosyl-L-methionine <=> Ubiquinone-8 + S-Adenosyl-L-homocysteine (R05614, EC 2.1.1.64). Catalysed by 2-polyprenyl-6-hydroxyphenyl methylase / 3-demethylubiquinone-9 3-methyltransferase: ubiG.
  meso-2,3-Butanediol <=> (R)-Acetoin. meso-2,3-Butanediol + NAD+ <=> (R)-Acetoin + NADH + H+ (R10505, EC 1.1.1.-). Catalysed by meso-butanediol dehydrogenase / (S,S)-butanediol dehydrogenase / diacetyl reductase: L7H23_16345.
  UDP-glucose <=> D-Glucose 1-phosphate. UTP + D-Glucose 1-phosphate <=> Diphosphate + UDP-glucose (R00289, EC 2.7.7.9). Catalysed by UTP--glucose-1-phosphate uridylyltransferase: galU (L7H23_07615).
  D-Fructose <=> D-Fructose 6-phosphate. ATP + D-Fructose <=> ADP + D-Fructose 6-phosphate (R00760, EC 2.7.1.4). Catalysed by fructokinase: L7H23_09800.
  Sucrose <=> D-Fructose. Sucrose + H2O <=> D-Fructose + D-Glucose (R00801, EC 3.2.1.20). Catalysed by alpha-glucosidase: L7H23_17250.
  (S)-3-Methyl-2-oxopentanoic acid + Enzyme N6-(lipoyl)lysine <=> [Dihydrolipoyllysine-residue (2-methylpropanoyl)transferase] S-(2-methylbutanoyl)dihydrolipoyllysine + CO2 (R04225, EC 1.2.4.4). Catalysed by 2-oxoisovalerate dehydrogenase E1 component subunit alpha: L7H23_00720; 2-oxoisovalerate dehydrogenase E1 component subunit beta: L7H23_00725; 2-oxoisovalerate dehydrogenase E1 component: L7H23_09910.
  Prephytoene diphosphate <=> all-trans-Phytoene + Diphosphate (R07270, EC 2.5.1.32). Catalysed by 15-cis-phytoene synthase: L7H23_08085.
  Enzyme N6-(dihydrolipoyl)lysine + NAD+ <=> Enzyme N6-(lipoyl)lysine + NADH + H+ (R07618, EC 1.8.1.4). Catalysed by dihydrolipoyl dehydrogenase: lpdA.

[Other genes on the map]
  ppdK (L7H23_03180): (GenBank) pyruvate, phosphate dikinase [K01006; EC 2.7.9.1]
  L7H23_09790: PEP-utilizing enzyme [K01006; EC 2.7.9.1]
  plsX (L7H23_16945): (GenBank) phosphate acyltransferase PlsX [K03621; EC 2.3.1.274]
  aguB (L7H23_18210): (GenBank) N-carbamoylputrescine amidase [K12251; EC 3.5.1.53]

[Modules complete in this genome]
  Valine/isoleucine biosynthesis, pyruvate => valine / 2-oxobutanoate => isoleucine (M00019)
  Cysteine biosynthesis, serine => cysteine (M00021)
  Shikimate pathway, phosphoenolpyruvate + erythrose-4P => chorismate (M00022)
  Tryptophan biosynthesis, chorismate => tryptophan (M00023)
  Histidine biosynthesis, PRPP => histidine (M00026)
  Glyoxylate cycle (M00012)
  Threonine biosynthesis, aspartate => homoserine => threonine (M00018)
  Lycopene biosynthesis, geranylgeranyl-PP => lycopene (M00097)
  Leucine biosynthesis, 2-oxoisovalerate => 2-oxoisocaproate (M00432)
  Zeaxanthin biosynthesis, lycopene => beta-carotene => zeaxanthin (M01045)
